Path2Models BMID000000141520: genome-scale metabolic model of Moraxella catarrhalis (strain RH4)
Generated automatically from KEGG and MetaCyc with the SuBliMinaL Toolbox for the Path2Models project (PMID 24180668). The file also holds 1635 placeholder transport steps without genes, one for each metabolite, which are not listed.

The model has 1586 reactions, 3205 metabolites and 1112 genes. Metabolites by compartment: intracellular 1587, extracellular 1585, biomass 33.
The model assigns no subsystems; reactions are grouped by the KEGG pathway of their KEGG reaction, so a group may be only a fragment of its pathway. Arrows are two-way because the pipeline did not curate directions.

Subsystems (reactions, genes):
- Reactions with no subsystem: 640, 408
- Purine metabolism: 75, 96
- Pyrimidine metabolism: 61, 63
- Fatty acid biosynthesis: 44, 13
- Pyruvate metabolism: 40, 50
- Arginine and proline metabolism: 38, 34
- Glycolysis / Gluconeogenesis: 30, 36
- Cysteine and methionine metabolism: 29, 32
- Phenylalanine, tyrosine and tryptophan biosynthesis: 29, 38
- Alanine, aspartate and glutamate metabolism: 28, 36
- Folate biosynthesis: 28, 27
- Glycine, serine and threonine metabolism: 27, 47
- Fatty acid degradation: 27, 10
- One carbon pool by folate: 26, 17
- Aminoacyl-tRNA biosynthesis: 25, 51
- Methane metabolism: 24, 40
- Valine, leucine and isoleucine biosynthesis: 24, 23
- Porphyrin and chlorophyll metabolism: 24, 25
- Nicotinate and nicotinamide metabolism: 23, 26
- Citrate cycle (TCA cycle): 22, 27
- Carbon fixation pathways in prokaryotes: 22, 37
- Ubiquinone and other terpenoid-quinone biosynthesis: 22, 16
- Pantothenate and CoA biosynthesis: 22, 29
- Glyoxylate and dicarboxylate metabolism: 21, 25
- Valine, leucine and isoleucine degradation: 20, 17
- Histidine metabolism: 20, 27
- Carbon fixation in photosynthetic organisms: 19, 25
- Fatty acid elongation: 19, 5
- Butanoate metabolism: 18, 19
- Tyrosine metabolism: 18, 13
- Amino sugar and nucleotide sugar metabolism: 17, 23
- Terpenoid backbone biosynthesis: 17, 21
- Nitrogen metabolism: 17, 25
- Glycerophospholipid metabolism: 17, 20
- Phenylalanine metabolism: 17, 11
- Biotin metabolism: 17, 16
- Lysine biosynthesis: 16, 23
- Biosynthesis of unsaturated fatty acids: 15, 13
- Tryptophan metabolism: 15, 9
- Benzoate degradation: 15, 8
- Vitamin B6 metabolism: 15, 12
- Pentose phosphate pathway: 14, 16
- Peptidoglycan biosynthesis: 14, 22
- Sulfur metabolism: 12, 21
- Glutathione metabolism: 12, 17
- Lipopolysaccharide biosynthesis: 12, 20
- Lysine degradation: 11, 7
- Thiamine metabolism: 11, 12
- Riboflavin metabolism: 11, 14
- Fructose and mannose metabolism: 10, 9
- Selenocompound metabolism: 9, 15
- beta-Alanine metabolism: 8, 7
- alpha-Linolenic acid metabolism: 8, 6
- Inositol phosphate metabolism: 7, 5
- Propanoate metabolism: 6, 9
- D-Glutamine and D-glutamate metabolism: 6, 15
- Styrene degradation: 6, 4
- Steroid degradation: 6, 0
- Geraniol degradation: 5, 4
- Glycerolipid metabolism: 5, 9
- Chloroalkane and chloroalkene degradation: 5, 2
- Xylene degradation: 5, 1
- Pentose and glucuronate interconversions: 4, 7
- Ascorbate and aldarate metabolism: 4, 3
- C5-Branched dibasic acid metabolism: 4, 7
- Taurine and hypotaurine metabolism: 4, 6
- Ether lipid metabolism: 4, 1
- Lipoic acid metabolism: 4, 2
- Dioxin degradation: 4, 1
- Starch and sucrose metabolism: 3, 6
- Cyanoamino acid metabolism: 3, 6
- Glucosinolate biosynthesis: 3, 5
- Isoquinoline alkaloid biosynthesis: 3, 4
- Nitrotoluene degradation: 3, 1
- Limonene and pinene degradation: 3, 2
- Retinol metabolism: 3, 3
- Biosynthesis of siderophore group nonribosomal peptides: 3, 2
- Galactose metabolism: 2, 4
- Synthesis and degradation of ketone bodies: 2, 3
- Tropane, piperidine and pyridine alkaloid biosynthesis: 2, 4
- D-Alanine metabolism: 2, 5
- Streptomycin biosynthesis: 2, 2
- Naphthalene degradation: 2, 1
- Caprolactam degradation: 2, 2
- Chlorocyclohexane and chlorobenzene degradation: 2, 1
- Sphingolipid metabolism: 2, 1
- Aminobenzoate degradation: 1, 1
- Novobiocin biosynthesis: 1, 3
- Benzoxazinoid biosynthesis: 1, 3
- Tetracycline biosynthesis: 1, 4
- Aflatoxin biosynthesis: 1, 4
- Linoleic acid metabolism: 1, 1
- Arachidonic acid metabolism: 1, 1
- Zeatin biosynthesis: 1, 1
- Penicillin and cephalosporin biosynthesis: 1, 1
- Biosynthesis of ansamycins: 1, 1
- Phosphonate and phosphinate metabolism: 1, 1
- Ethylbenzene degradation: 1, 1
- Toluene degradation: 1, 1
- Polycyclic aromatic hydrocarbon degradation: 1, 0
- Butirosin and neomycin biosynthesis: 1, 1

Biomass reaction BIOMASS_REACTION: glycine + L-tyrosine zwitterion + L-aspartate(1-) + L-lysinium(1+) + L-threonine zwitterion + L-isoleucine zwitterion + L-leucine zwitterion + L-valine zwitterion + L-argininium(1+) + L-asparagine zwitterion + glutamate(1-) + L-glutamine zwitterion + L-proline + L-histidine zwitterion + L-alanine zwitterion + L-serine + L-cysteine zwitterion + L-methionine zwitterion + L-phenylalanine + L-tryptophan zwitterion + AMP + GMP(3-) + CMP + UMP(2-) + dAMP + dGMP(2-) + dCMP(2-) + dTMP + glycogen + ATP => ADP + phosphate + biomass